Cardiolipin Biosynthesis CL(14:0/18:0/18:2(9Z,11Z)/i-24:0) (SMP0200613)

Organism: Homo sapiens
Category: Metabolite Pathway / Metabolic

Summary:
Cardiolipin (CL) is an important component of the inner mitochondrial membrane where it constitutes about 20% of the total lipid composition. It is essential for the optimal function of numerous enzymes that are involved in mitochondrial energy metabolism (Wikipedia). Cardiolipin biosynthesis occurs mainly in the mitochondria, but there also exists an alternative synthesis route for CDP-diacylglycerol that takes place in the endoplasmic reticulum. This second route may supplement this pathway. All membrane-localized enzymes are coloured dark green in the image. First, dihydroxyacetone phosphate (or glycerone phosphate) from glycolysis is used by the cytosolic enzyme glycerol-3-phosphate dehydrogenase [NAD(+)] to synthesize sn-glycerol 3-phosphate. Second, the mitochondrial outer membrane enzyme glycerol-3-phosphate acyltransferase esterifies an acyl-group to the sn-1 position of sn-glycerol 3-phosphate to form 1-acyl-sn-glycerol 3-phosphate (lysophosphatidic acid or LPA). Third, the enzyme 1-acyl-sn-glycerol-3-phosphate acyltransferase converts LPA into phosphatidic acid (PA or 1,2-diacyl-sn-glycerol 3-phosphate) by esterifying an acyl-group to the sn-2 position of the glycerol backbone. PA is then transferred to the inner mitochondrial membrane to continue cardiolipin synthesis. Fourth, magnesium-dependent phosphatidate cytidylyltransferase catalyzes the conversion of PA into CDP-diacylglycerol. Fifth, CDP-diacylglycerol--glycerol-3-phosphate 3-phosphatidyltransferase synthesizes phosphatidylglycerophosphate (PGP). Sixth, phosphatidylglycerophosphatase and protein-tyrosine phosphatase dephosphorylates PGP to form phosphatidylglycerol (PG). Last, cardiolipin synthase catalyzes the synthesis of cardiolipin by transferring a phosphatidyl group from a second CDP-diacylglycerol to PG. It requires a divalent metal cation cofactor.

Reactions among these elements:
1. Dihydroxyacetone phosphate + NADH => Glycerol 3-phosphate + NAD; catalysed by Glycerol-3-phosphate dehydrogenase [NAD(+)], cytoplasmic (GPD1)
2. CDP-DG(14:0/18:0) + Glycerol 3-phosphate => PGP(14:0/18:0) + Cytidine monophosphate; catalysed by CDP-diacylglycerol--glycerol-3-phosphate 3-phosphatidyltransferase, mitochondrial
3. Tetradecanoyl-CoA  + Glycerol 3-phosphate => Coenzyme A + LysoPA(14:0/0:0); catalysed by Glycerol-3-phosphate acyltransferase (GPAM), glycerol-3-phosphate acyltransferase
4. LysoPA(14:0/0:0) + Stearoyl-CoA => Coenzyme A + PA(14:0/18:0); catalysed by 1-Acyl-sn-glycerol-3-phosphate acyltransferase epsilon

Proteins:
Glycerol-3-phosphate dehydrogenase [NAD(+)], cytoplasmic (GPD1, P21695); 1-Acyl-sn-glycerol-3-phosphate acyltransferase epsilon (AGPAT5, Q9NUQ2); Phosphatidate cytidylyltransferase 2 (CDS2, O95674); CDP-diacylglycerol--glycerol-3-phosphate 3-phosphatidyltransferase, mitochondrial (PGS1, Q32NB8); Phosphatidylglycerophosphatase and protein-tyrosine phosphatase 1 (PTPMT1, Q8WUK0); Cardiolipin synthase (CRLS1, Q9UJA2); Glycerol-3-phosphate acyltransferase

Genes in the diagram:
GPAM

Metabolites:
CDP-DG(14:0/18:0); CDP-DG(18:2(9Z,11Z)/i-24:0); Coenzyme A; Cytidine monophosphate; Cytidine triphosphate; Dihydroxyacetone phosphate; Glycerol 3-phosphate; Hydrogen Ion; LysoPA(14:0/0:0); NAD; NADH; PA(14:0/18:0); PG(16:0/16:0); PGP(14:0/18:0); Phosphate; Pyrophosphate; Stearoyl-CoA; Tetradecanoyl-CoA ; Water

References:
PMID 16678169, PMID 21173190, PMID 22409430, PMID 18238778, PMID 24549054, PMID 7772607, PMID 14702039, PMID 17974005